Transport in Nitrosococcus halophilus Nc 4
Subsystem of KBase model GCF_000024725.1, a genome-scale metabolic model of Nitrosococcus halophilus Nc 4. It holds 40 reactions and 39 genes.
The model file names no subsystems; reactions are grouped by the subsystem or pathway that their identifiers have in BiGG, VMH, KEGG or MetaCyc, so a group may be only a fragment of its pathway.

1. Lead (Pb+2) ABC transporter (rxn10344_c0)
   H2O [cytosol] + ATP [cytosol] + Pb [cytosol] -> ADP [cytosol] + Phosphate [cytosol] + H+ [cytosol] + Pb [extracellular space]
   Genes: NHAL_RS10500 and NHAL_RS06450 and NHAL_RS08280 and NHAL_RS00840 and NHAL_RS08760

2. oligopeptide-transporting ATPase (rxn05542_c0), EC 3.6.3.23, 3.A.1.5.-
   H2O [cytosol] + ATP [cytosol] + L-alanylglycine [extracellular space] -> ADP [cytosol] + Phosphate [cytosol] + H+ [cytosol] + L-alanylglycine [cytosol]
   Genes: NHAL_RS13850 or (NHAL_RS03925 and NHAL_RS14810) or NHAL_RS00765

3. Dipeptide transport via ABC system (ala-thr) (rxn05545_c0), EC 3.A.1.5.-
   H2O [cytosol] + ATP [cytosol] + ala-L-Thr-L [extracellular space] -> ADP [cytosol] + Phosphate [cytosol] + H+ [cytosol] + ala-L-Thr-L [cytosol]
   Genes: NHAL_RS13850 or (NHAL_RS03925 and NHAL_RS14810) or NHAL_RS00765

4. Dipeptide transport via ABC system (ala-glu) (rxn05541_c0), EC 3.A.1.5.-
   H2O [cytosol] + ATP [cytosol] + ala-L-glu-L [extracellular space] -> ADP [cytosol] + Phosphate [cytosol] + H+ [cytosol] + ala-L-glu-L [cytosol]
   Genes: NHAL_RS13850 or (NHAL_RS03925 and NHAL_RS14810) or NHAL_RS00765

5. salicin transport via PEP:Pyr PTS (rxn05647_c0)
   Phosphoenolpyruvate [cytosol] + Salicin [extracellular space] <-> Pyruvate [cytosol] + Salicin-6P [cytosol]
   Genes: NHAL_RS01600 and NHAL_RS05235 and NHAL_RS19790

6. oligopeptide-transporting ATPase (rxn05539_c0), EC 3.6.3.23, 3.A.1.5.-
   H2O [cytosol] + ATP [cytosol] + Cys-Gly [extracellular space] -> ADP [cytosol] + Phosphate [cytosol] + H+ [cytosol] + Cys-Gly [cytosol]
   Genes: NHAL_RS13850 or (NHAL_RS03925 and NHAL_RS14810) or NHAL_RS00765

7. Ammonia transport via diffusion (rxn05466_c0)
   NH3 [extracellular space] <-> NH3 [cytosol]
   Genes: NHAL_RS15930

8. oligopeptide-transporting ATPase (rxn05535_c0), EC 3.6.3.23, 3.A.1.5.-
   H2O [cytosol] + ATP [cytosol] + Gly-Met [extracellular space] -> ADP [cytosol] + Phosphate [cytosol] + H+ [cytosol] + Gly-Met [cytosol]
   Genes: NHAL_RS13850 or (NHAL_RS03925 and NHAL_RS14810) or NHAL_RS00765

9. cytochrome oxidase bo3 (ubiquinol-8: 2.5 protons) (rxn10113_c0)
   0.5 O2 [cytosol] + 2.5 H+ [cytosol] + Ubiquinol-8 [cytosol] -> H2O [cytosol] + 2.5 H+ [extracellular space] + Ubiquinone-8 [cytosol]
   Genes: (NHAL_RS10450 and NHAL_RS10455) or NHAL_RS03455 or (NHAL_RS18720 and NHAL_RS18725)

10. oligopeptide-transporting ATPase (rxn05533_c0), EC 3.6.3.23, 3.A.1.5.-
   H2O [cytosol] + ATP [cytosol] + ala-L-asp-L [extracellular space] -> ADP [cytosol] + Phosphate [cytosol] + H+ [cytosol] + ala-L-asp-L [cytosol]
   Genes: NHAL_RS13850 or (NHAL_RS03925 and NHAL_RS14810) or NHAL_RS00765

11. Gly-Phe ABC transporters (rxn12850_c0), EC 3.A.1.5.-
   H2O [cytosol] + ATP [cytosol] + Gly-Phe [extracellular space] -> ADP [cytosol] + Phosphate [cytosol] + H+ [cytosol] + Gly-Phe [cytosol]
   Genes: NHAL_RS13850 or (NHAL_RS03925 and NHAL_RS14810) or NHAL_RS00765

12. Gly-Cys ABC transporters (rxn12848_c0), EC 3.A.1.5.-
   H2O [cytosol] + ATP [cytosol] + Gly-Cys [extracellular space] -> ADP [cytosol] + Phosphate [cytosol] + H+ [cytosol] + Gly-Cys [cytosol]
   Genes: NHAL_RS13850 or (NHAL_RS03925 and NHAL_RS14810) or NHAL_RS00765

13. oligopeptide-transporting ATPase (rxn05547_c0), EC 3.6.3.23, 3.A.1.5.-
   H2O [cytosol] + ATP [cytosol] + Gly-Gln [extracellular space] -> ADP [cytosol] + Phosphate [cytosol] + H+ [cytosol] + Gly-Gln [cytosol]
   Genes: NHAL_RS13850 or (NHAL_RS03925 and NHAL_RS14810) or NHAL_RS00765

14. ATP phosphohydrolase (vitamin B12-importing) (rxn05515_c0), EC 3.6.3.33
   H2O [cytosol] + ATP [cytosol] + Vitamin B12r [extracellular space] -> ADP [cytosol] + Phosphate [cytosol] + H+ [cytosol] + Vitamin B12r [cytosol]
   Genes: NHAL_RS12925

15. ZN2t4 (rxn05315_c0)
   Zn2+ [cytosol] + H+ [extracellular space] + K+ [extracellular space] <-> Zn2+ [extracellular space] + H+ [cytosol] + K+ [cytosol]
   Genes: NHAL_RS18305

16. Gly-Try ABC transporters (rxn12851_c0), EC 3.A.1.5.-
   H2O [cytosol] + ATP [cytosol] + Gly-Tyr [extracellular space] -> ADP [cytosol] + Phosphate [cytosol] + H+ [cytosol] + Gly-Tyr [cytosol]
   Genes: NHAL_RS13850 or (NHAL_RS03925 and NHAL_RS14810) or NHAL_RS00765

17. Proton sodium antiport (rxn05209_c0)
   H+ [cytosol] + Na+ [extracellular space] <-> H+ [extracellular space] + Na+ [cytosol]
   Genes: (NHAL_RS16915 and NHAL_RS08865 and NHAL_RS08955) or (NHAL_RS13665 and NHAL_RS08540 and NHAL_RS09485) or (NHAL_RS07465 and NHAL_RS05810) or (NHAL_RS07465 and NHAL_RS05810)

18. cobalt transport in/out via permease (no H+) (rxn10474_c0)
   Co2+ [cytosol] <-> Co2+ [extracellular space]
   Genes: NHAL_RS08000

19. oligopeptide-transporting ATPase (rxn05544_c0), EC 3.6.3.23, 3.A.1.5.-
   H2O [cytosol] + ATP [cytosol] + Ala-Leu [extracellular space] -> ADP [cytosol] + Phosphate [cytosol] + H+ [cytosol] + Ala-Leu [cytosol]
   Genes: NHAL_RS13850 or (NHAL_RS03925 and NHAL_RS14810) or NHAL_RS00765

20. cadminum transport out via antiport (rxn05517_c0)
   H+ [extracellular space] + K+ [extracellular space] + Cd2+ [cytosol] <-> H+ [cytosol] + K+ [cytosol] + Cd2+ [extracellular space]
   Genes: NHAL_RS18305

21. oligopeptide-transporting ATPase (rxn05537_c0), EC 3.6.3.23
   H2O [cytosol] + ATP [cytosol] + gly-asp-L [extracellular space] -> ADP [cytosol] + Phosphate [cytosol] + H+ [cytosol] + gly-asp-L [cytosol]
   Genes: NHAL_RS13850 or (NHAL_RS03925 and NHAL_RS14810) or NHAL_RS00765

22. Dipeptide transport via ABC system (gly-pro-L) (rxn05538_c0), EC 3.A.1.5.-
   H2O [cytosol] + ATP [cytosol] + gly-pro-L [extracellular space] -> ADP [cytosol] + Phosphate [cytosol] + H+ [cytosol] + gly-pro-L [cytosol]
   Genes: NHAL_RS13850 or (NHAL_RS03925 and NHAL_RS14810) or NHAL_RS00765

23. sulfate transport in via proton symport (rxn05651_c0), EC 2.A.53.-.-
   Sulfate [extracellular space] + H+ [extracellular space] <-> Sulfate [cytosol] + H+ [cytosol]
   Genes: NHAL_RS08635

24. cytochrome-c oxidase (H+/e- = 2) (rxn10043_c0), EC 1.9.3.1
   0.5 O2 [cytosol] + 6 H+ [cytosol] + 2 Cytochrome c2+ [cytosol] <-> H2O [cytosol] + 4 H+ [extracellular space] + 2 Cytochrome c3+ [cytosol]
   Genes: NHAL_RS00320 and NHAL_RS14745 and NHAL_RS12660 and NHAL_RS12670 and NHAL_RS00315 and NHAL_RS14750 and NHAL_RS00330 and NHAL_RS12665

25. Gly-Leu ABC transporters (rxn12849_c0), EC 3.A.1.5.-
   H2O [cytosol] + ATP [cytosol] + Gly-Leu [extracellular space] -> ADP [cytosol] + Phosphate [cytosol] + H+ [cytosol] + Gly-Leu [cytosol]
   Genes: NHAL_RS13850 or (NHAL_RS03925 and NHAL_RS14810) or NHAL_RS00765

26. O2 transport via diffusion (rxn05468_c0)
   O2 [extracellular space] <-> O2 [cytosol]

27. Vitamin ABC transport (rxn05187_c0)
   H2O [cytosol] + ATP [cytosol] + Vitamin B12 [extracellular space] -> ADP [cytosol] + Phosphate [cytosol] + H+ [cytosol] + Vitamin B12 [cytosol]
   Genes: NHAL_RS12925

28. choline transport via proton symport (rxn09692_c0)
   H+ [extracellular space] + Choline [extracellular space] <-> H+ [cytosol] + Choline [cytosol]
   Genes: NHAL_RS14230

29. Dipeptide transport via ABC system (gly-glu) (rxn05534_c0)
   H2O [cytosol] + ATP [cytosol] + gly-glu-L [extracellular space] -> ADP [cytosol] + Phosphate [cytosol] + H+ [cytosol] + gly-glu-L [cytosol]
   Genes: NHAL_RS13850 or (NHAL_RS03925 and NHAL_RS14810) or NHAL_RS00765

30. oligopeptide-transporting ATPase (rxn05540_c0), EC 3.6.3.23, 3.A.1.5.-
   H2O [cytosol] + ATP [cytosol] + Ala-Gln [extracellular space] -> ADP [cytosol] + Phosphate [cytosol] + H+ [cytosol] + Ala-Gln [cytosol]
   Genes: NHAL_RS13850 or (NHAL_RS03925 and NHAL_RS14810) or NHAL_RS00765

31. Dipeptide transport via ABC system (met-ala) (rxn05536_c0), EC 3.A.1.5.-
   H2O [cytosol] + ATP [cytosol] + met-L-ala-L [extracellular space] -> ADP [cytosol] + Phosphate [cytosol] + H+ [cytosol] + met-L-ala-L [cytosol]
   Genes: NHAL_RS13850 or (NHAL_RS03925 and NHAL_RS14810) or NHAL_RS00765

32. Dipeptide transport via ABC system (gly-asn) (rxn05546_c0), EC 3.A.1.5.-
   H2O [cytosol] + ATP [cytosol] + gly-asn-L [extracellular space] -> ADP [cytosol] + Phosphate [cytosol] + H+ [cytosol] + gly-asn-L [cytosol]
   Genes: NHAL_RS13850 or (NHAL_RS03925 and NHAL_RS14810) or NHAL_RS00765

33. oligopeptide-transporting ATPase (rxn05543_c0), EC 3.6.3.23, 3.A.1.5.-
   H2O [cytosol] + ATP [cytosol] + Ala-His [extracellular space] -> ADP [cytosol] + Phosphate [cytosol] + H+ [cytosol] + Ala-His [cytosol]
   Genes: NHAL_RS13850 or (NHAL_RS03925 and NHAL_RS14810) or NHAL_RS00765

34. CO2 transporter via diffusion (rxn05467_c0)
   CO2 [extracellular space] <-> CO2 [cytosol]

35. chlorideion transport out via diffusion (rxn10473_c0)
   Cl- [extracellular space] -> Cl- [cytosol]

36. transport of 4-hydroxybenzyl alcohol [extraorganism-cytosol](passive) (rxn12376_c0)
   4-Hydroxy-benzylalcohol [cytosol] -> 4-Hydroxy-benzylalcohol [extracellular space]

37. Copper transport via ABC system (rxn10481_c0)
   H2O [cytosol] + ATP [cytosol] + Cu2+ [extracellular space] -> ADP [cytosol] + Phosphate [cytosol] + Cu2+ [cytosol] + H+ [cytosol]
   Genes: NHAL_RS10500 and NHAL_RS06450 and NHAL_RS08280 and NHAL_RS00840 and NHAL_RS08760

38. Copper-transporting ATPase (rxn05528_c0), EC 3.6.3.-, 3.6.3.4, 3.A.3.-.-
   H2O [cytosol] + ATP [cytosol] + Cu2+ [cytosol] -> ADP [cytosol] + Phosphate [cytosol] + Cu2+ [extracellular space] + H+ [cytosol]
   Genes: NHAL_RS10500 and NHAL_RS06450 and NHAL_RS08280 and NHAL_RS00840 and NHAL_RS08760

39. Mg2+-importing ATPase (rxn10571_c0), EC 3.6.3.2, 7.2.2.m
   H2O [cytosol] + ATP [cytosol] + Mg [extracellular space] -> ADP [cytosol] + Phosphate [cytosol] + H+ [cytosol] + Mg [cytosol]

40. magnesium transport in/out via permease (no H+) (rxn05616_c0), EC 1.A.35.-.-
   Mg [cytosol] <-> Mg [extracellular space]
   Genes: NHAL_RS08000